Lysine metabolism in Stenotrophomonas maltophilia ISMMS3
Subsystem of AGORA2 Stenotrophomonas maltophilia ISMMS3, a genome-scale metabolic model of Stenotrophomonas maltophilia ISMMS3, version 2.01. It holds 8 reactions and 7 genes.

1. L-2-Amino-6-oxopimelate conversion to 2,3,4,5-Tetrahydrodipicolinate (spontaneous)
   L-2-Amino-6-oxopimelate → H2O + H+ + 2,3,4,5-Tetrahydrodipicolinate  (cytosol)

2. tetrahydrodipicolinate succinylase, EC 2.3.1.117
   H2O + Succinyl-CoA + 2,3,4,5-Tetrahydrodipicolinate → CoA + N-Succinyl-2-L-amino-6-oxoheptanedioate  (cytosol)
   Genes: Stenotrophomonas_maltophilia_ISMMS3__.RAST.CDS.1418

3. succinyldiaminopimelate transaminase, EC 2.6.1.17
   2-Oxoglutarate + N-Succinyl-LL-2,6-diaminoheptanedioate ⇌ L-glutamate + N-Succinyl-2-L-amino-6-oxoheptanedioate  (cytosol)
   Genes: Stenotrophomonas_maltophilia_ISMMS3__.RAST.CDS.3624

4. succinyl-diaminopimelate desuccinylase, EC 3.5.1.18
   H2O + N-Succinyl-LL-2,6-diaminoheptanedioate → LL-2,6-Diaminoheptanedioate + Succinate  (cytosol)
   Genes: Stenotrophomonas_maltophilia_ISMMS3__.RAST.CDS.1421

5. diaminopimelate epimerase, EC 5.1.1.7
   LL-2,6-Diaminoheptanedioate ⇌ meso-2,6-Diaminoheptanedioate  (cytosol)
   Genes: Stenotrophomonas_maltophilia_ISMMS3__.RAST.CDS.3830

6. diaminopimelate decarboxylase, EC 4.1.1.20
   meso-2,6-Diaminoheptanedioate + H+ → CO2 + L-lysine  (cytosol)
   Genes: Stenotrophomonas_maltophilia_ISMMS3__.RAST.CDS.1149

7. Lysine 2,3-aminomutase (EC 5.4.3.2)
   L-lysine ⇌ (3S)-3,6-Diaminohexanoate  (cytosol)
   Genes: Stenotrophomonas_maltophilia_ISMMS3__.RAST.CDS.3055

8. lysine decarboxylase, EC 4.1.1.18
   H+ + L-lysine → 1,5-Diaminopentane + CO2  (cytosol)
   Genes: Stenotrophomonas_maltophilia_ISMMS3__.RAST.CDS.2689

Genes: Stenotrophomonas_maltophilia_ISMMS3__.RAST.CDS.1149, Stenotrophomonas_maltophilia_ISMMS3__.RAST.CDS.3830, Stenotrophomonas_maltophilia_ISMMS3__.RAST.CDS.3055, Stenotrophomonas_maltophilia_ISMMS3__.RAST.CDS.2689, Stenotrophomonas_maltophilia_ISMMS3__.RAST.CDS.1421, Stenotrophomonas_maltophilia_ISMMS3__.RAST.CDS.3624, Stenotrophomonas_maltophilia_ISMMS3__.RAST.CDS.1418